alaninedegradationII(toD-lactate) in an organism or community that the file does not name
Subsystem of PlantCoreMetabolism v2.0.0 (sshameer/DielLeafModeling), a genome-scale metabolic model of an organism or community that the file does not name. It holds 4 reactions.

reaction | equation | compartment | EC | gene rule | PMID
ALANINE-AMINOTRANSFERASE-RXN:Alanine aminotransferase | L-ALPHA-ALANINE + 2-KETOGLUTARATE <-> Pyruvate + L-Glutamate | peroxisome | 2.6.1.2 | - | -
ALANINE-AMINOTRANSFERASE-RXN:Alanine aminotransferase | L-ALPHA-ALANINE + 2-KETOGLUTARATE <-> Pyruvate + L-Glutamate | cytoplasm | 2.6.1.2 | - | -
ALANINE-AMINOTRANSFERASE-RXN:Alanine aminotransferase | L-ALPHA-ALANINE + 2-KETOGLUTARATE <-> Pyruvate + L-Glutamate | mitochondrion | 2.6.1.2 | - | -
GLUTAMATE-DEHYDROGENASE-RXN:Glutamate dehydrogenase | L-Glutamate + NAD + H2O -> H+ + 2-KETOGLUTARATE + NH3 + NADH | mitochondrion | 1.4.1.2 | - | -